Organism: Saccharomyces cerevisiae
Category: Metabolite Pathway / Metabolic

Description:
The biosynthesis of cardiolipin (CL) begins in the endoplasmic reticulum. Glycerone phosphate interacts with an NADPH resulting in the release of NADP and glycerol 3-phosphate. Glycerol 3-phosphate reacts with glycerol-3-phosphate O-acyltransferase resulting in the release of 1-acyl-sn-glycerol 3-phosphate (lysophosphatidic acid or LysoPA). The resulting compound reacts with an acyl-CoA via lysophosphatidate acyltransferase, resulting in the release of a phosphatidic acid (PA or 1,2-diacyl-sn-glycerol 3-phosphate). Phosphatidic acid is transported to the mitochondrial outer membrane. Once in, it gets transported into the mitochondrial inner membrane. The phosphatidic acid reacts with cytidine triphosphate through a phosphatidate cytidyltransferase resulting in the release of a CDP-diacylglycerol (CDP-DG). The resulting compound reacts with a glycerol 3-phosphate through a CDP-diacylglycerol-glycerol-3-phosphate 3-phosphatidyltransferase resulting in the release of cytidine monophosphate and phosphatidylglycerophosphate (PGP). PGP reacts with phosphatidylglycerophosphatase GEP4 resulting in the release of phosphatidylglycerol (PG). PG reacts with a CDP-DG through a cardiolipin synthase resulting in the release of CL and cytidine monophosphate. Cardiolipin remodelling begins with the removal of an acyl chain to form 1-monolysocardiolipin (1-MLCL) via the lipase Cld1p. This is followed by the enzyme Taz1p transferring an acyl chain from a phospholipid (e.g. phosphatidylcholine) to reform cardiolipin.

Steps:
1. Hydrogen Ion + Glycerone phosphate + NADPH => NADP + Glycerol 3-phosphate
2. (2E)-Hexadecenoyl-CoA + Glycerol 3-phosphate => Coenzyme A + 1-palmitoylglycerol 3-phosphate; catalyst: Glycerol-3-phosphate O-acyltransferase (GPT2, SCT1)
3. Palmityl-CoA + 1-palmitoylglycerol 3-phosphate => Coenzyme A + PA(10:0/15:1(9Z)); catalyst: oleoyl-CoA: lysophosphatidate acyltransferase (LOA1, ALE1, TGL4, SLC1, TGL5)
4. Transport: PA(10:0/15:1(9Z)) [Endoplasmic Reticulum] => PA(10:0/15:1(9Z)) [Mitochondrial Outer Membrane]; transporter: ERMES COMPLEX (MMM1, MDM12, MDM10, MDM34)
5. Transport: PA(10:0/15:1(9Z)) [Mitochondrial Outer Membrane] => PA(10:0/15:1(9Z)) [Inner Membrane]; transporter: Ups1/Mdm35p heterodimer (UPS1, MDM35)
6. Cytidine triphosphate + PA(10:0/15:1(9Z)) + Hydrogen Ion => Pyrophosphate + CDP-DG(10:0/15:1(9Z)); catalyst: Phosphatidate cytidylyltransferase (CDS1, TAM41); EC 2.7.7.41
7. Glycerol 3-phosphate + CDP-DG(10:0/15:1(9Z)) => Cytidine monophosphate + PGP(16:0/16:0) + Hydrogen Ion; catalyst: CDP-diacylglycerol--glycerol-3-phosphate 3-phosphatidyltransferase (PGS1); EC 2.7.8.5
8. Water + PGP(16:0/16:0) => PG(16:0/16:0) + Phosphate; catalyst: Phosphatidylglycerophosphatase GEP4, mitochondrial (GEP4); EC 3.1.3.27
9. PG(16:0/16:0) + CDP-DG(20:1(11Z)/25:0) => Cytidine monophosphate + Hydrogen Ion + CL(10:0/15:1(9Z)/20:1(11Z)/25:0); catalyst: Cardiolipin synthase (CMP-forming) (CRD1); EC 2.7.8.41
10. CL(10:0/15:1(9Z)/20:1(11Z)/25:0) => CL(10:0/15:1(9Z)/20:1(11Z)/25:0) (the change is not specified)
11. CL(10:0/15:1(9Z)/20:1(11Z)/25:0) => 1-MLCL(0:0/16:0/16:0/16:0); catalyst: lipase Cldp1 (CENPK1137D_3078)
12. 1-MLCL(0:0/16:0/16:0/16:0) => 2-MLCL(10:0/15:1(9Z)/20:1(11Z)/0:0)
13. 2-MLCL(10:0/15:1(9Z)/20:1(11Z)/0:0) => 2-MLCL(10:0/15:1(9Z)/20:1(11Z)/0:0) (the change is not specified)
14. 2-MLCL(10:0/15:1(9Z)/20:1(11Z)/0:0) => CL(10:0/15:1(9Z)/20:1(11Z)/25:0); catalyst: transacylase Taz1p (CENPK1137D_1833)

Proteins:
Glycerol-3-phosphate O-acyltransferase 2 (GPT2, P36148); Glycerol-3-phosphate O-acyltransferase 1 (SCT1, P32784); acyl-CoA:lyso-phospholipid acyltransferase (ALE1, Q08548); Probable 1-acyl-sn-glycerol-3-phosphate acyltransferase (SLC1, P33333); Lipase 4 (TGL4, P36165); Lysophosphatidic acid:oleoyl-CoA acyltransferase 1 (LOA1, Q06508); Lipase 5 (TGL5, Q12043); CDP-diacylglycerol--glycerol-3-phosphate 3-phosphatidyltransferase (PGS1, P25578); Phosphatidate cytidylyltransferase, mitochondrial (TAM41, P53230); Phosphatidylglycerophosphatase GEP4, mitochondrial (GEP4, P38812); Protein UPS1, mitochondrial (UPS1, Q05776); Mitochondrial distribution and morphology protein 34 (MDM34, P53083); Phosphatidate cytidylyltransferase (CDS1, P38221); Mitochondrial distribution and morphology protein 35 (MDM35, O60200); Maintenance of mitochondrial morphology protein 1 (MMM1, P41800); Mitochondrial distribution and morphology protein 10 (MDM10, P18409); Mitochondrial distribution and morphology protein 12 (MDM12, Q92328); Cardiolipin synthase (CMP-forming) (CRD1, Q07560); lipase Cldp1 (CENPK1137D_3078, N1P9W4); transacylase Taz1p (CENPK1137D_1833, N1NWI7)

Metabolites:
(2E)-Hexadecenoyl-CoA; 1-MLCL(0:0/16:0/16:0/16:0); 1-palmitoylglycerol 3-phosphate; 2-MLCL(10:0/15:1(9Z)/20:1(11Z)/0:0); CDP-DG(10:0/15:1(9Z)); CDP-DG(20:1(11Z)/25:0); CL(10:0/15:1(9Z)/20:1(11Z)/25:0); Coenzyme A; Cytidine monophosphate; Cytidine triphosphate; Glycerol 3-phosphate; Glycerone phosphate; Hydrogen Ion; NADP; NADPH; PA(10:0/15:1(9Z)); PG(16:0/16:0); PGP(16:0/16:0); Palmityl-CoA; Phosphate; Pyrophosphate; Water

References:
PMID 8196651, PMID 7961476, PMID 15210723, PMID 7476212, PMID 8789261, PMID 9169874, PMID 11544256, PMID 8196765, PMID 24374639, PMID 7608137, PMID 1332308, PMID 8972579, PMID 8203164

Pathway: Cardiolipin Biosynthesis CL(10:0/15:1(9Z)/20:1(11Z)/25:0) (SMP0004330, PW005128)